De Novo Triacylglycerol Biosynthesis TG(22:0/i-18:0/15:0) (PW144059)

Organism: Mus musculus
Category: Metabolic
Propagated by homology from PW037559

Description:
A triglyceride (TG, triacylglycerol, TAG, or triacylglyceride) is an ester derived from glycerol and three fatty acids. Triglycerides are the main constituents of body fat in humans and other animals, as well as vegetable fat. They are also present in the blood to enable the bidirectional transference of adipose fat and blood glucose from the liver, and are a major component of human skin oils. (Wikipedia) De novo biosynthesis of triglycerides is also known as the phosphatidic acid pathway, and it is mainly associated with the liver and adipose tissue. All membrane-localized enzymes are coloured dark green in the image. First, dihydroxyacetone phosphate (or glycerone phosphate) from glycolysis is used by the cytosolic enzyme glycerol-3-phosphate dehydrogenase [NAD(+)] to synthesize sn-glycerol 3-phosphate. Second, the mitochondrial outer membrane enzyme glycerol-3-phosphate acyltransferase esterifies an acyl-group to the sn-1 position of sn-glycerol 3-phosphate to form 1-acyl-sn-glycerol 3-phosphate (lysophosphatidic acid or LPA). The next three steps are localized to the endoplasmic reticulum membrane. The enzyme 1-acyl-sn-glycerol-3-phosphate acyltransferase converts LPA into phosphatidic acid (1,2-diacyl-sn-glycerol 3-phosphate) by esterifying an acyl-group to the sn-2 position of the glycerol backbone. Next, magnesium-dependent phosphatidate phosphatase catalyzes the conversion of phosphatidic acid into diacylglycerol. Last, the enzyme diacylglycerol O-acyltransferase synthesizes triacylglycerol from diacylglycerol and a fatty acyl-CoA.

Reactions among these elements:
1. Dihydroxyacetone phosphate + NADH => Glycerol 3-phosphate + NAD; catalyst: Glycerol-3-phosphate dehydrogenase [NAD(+)], cytoplasmic (Gpd1)
2. Docosanoyl-CoA + Glycerol 3-phosphate => Coenzyme A + LysoPA(22:0/0:0); catalyst: Glycerol-3-phosphate acyltransferase (Gpam)
3. LysoPA(22:0/0:0) + Isooctadecanoyl-CoA => Coenzyme A + PA(22:0/i-18:0); catalyst: 1-Acyl-sn-glycerol-3-phosphate acyltransferase (Agpat2)
4. PA(22:0/i-18:0) + Water => DG(22:0/i-18:0/0:0) + Phosphate; catalyst: Phosphatidate phosphatase (Lpin1)
5. DG(22:0/i-18:0/0:0) + Pentadecanoyl-CoA => TG(22:0/i-18:0/15:0) + Coenzyme A; catalyst: Diacylglycerol O-acyltransferase

Proteins:
Glycerol-3-phosphate dehydrogenase [NAD(+)], cytoplasmic (Gpd1, P13707); Glycerol-3-phosphate dehydrogenase [NAD(+)], cytoplasmic (Gpd1, Q5DTS5); Glycerol-3-phosphate acyltransferase; 1-acyl-sn-glycerol-3-phosphate acyltransferase

Genes in the diagram:
Gpam, Agpat1, Lpin1, Dgat1

Metabolites:
Coenzyme A; DG(22:0/i-18:0/0:0); Dihydroxyacetone phosphate; Docosanoyl-CoA; Glycerol 3-phosphate; Hydrogen Ion; Isooctadecanoyl-CoA; LysoPA(22:0/0:0); NAD; NADH; PA(22:0/i-18:0); Pentadecanoyl-CoA; Phosphate; TG(22:0/i-18:0/15:0); Water